One subsystem of Pseudomonas_aeruginosa_BLD15_1_SEED_model (liaochen1988/Source_code_for_Pseudomonas_Metabolomics_Paper), a genome-scale metabolic model of Pseudomonas aeruginosa: 39 reactions and 39 genes.
The model file names no subsystems; reactions are grouped by the subsystem or pathway that their identifiers have in BiGG, VMH, KEGG or MetaCyc, so a group may be only a fragment of its pathway.

1. ATP:CMP phosphotransferase, EC 2.7.4.14, 2.7.4.25
   ATP + CMP + H+ ⇌ ADP + CDP  (cytosol_0)
   Genes: fig|287.6641.peg.1954

2. 2'-Deoxycytidine diphosphate:oxidized-thioredoxin 2'-oxidoreductase, EC 1.17.4.1
   CDP + trdrd → H2O + dCDP + trdox  (cytosol_0)
   Genes: fig|287.6641.peg.4604 or fig|287.6641.peg.4603

3. ATP dCDP phosphotransferase, EC 2.7.4.6
   ATP + dCDP ⇌ ADP + dCTP  (cytosol_0)
   Genes: fig|287.6641.peg.1244

4. dCTP aminohydrolase, EC 3.5.4.13
   H2O + H+ + dCTP → NH3 + dUTP  (cytosol_0)
   Genes: fig|287.6641.peg.1617

5. ATP dUDP phosphotransferase, EC 2.7.4.6
   ATP + dUDP ⇌ ADP + dUTP  (cytosol_0)
   Genes: fig|287.6641.peg.1244

6. dUTP nucleotidohydrolase, EC 3.6.1.19, 3.6.1.23
   H2O + dUTP → PPi + 2 H+ + dUMP  (cytosol_0)
   Genes: fig|287.6641.peg.6364 or fig|287.6641.peg.3667

7. ATP dUMP phosphotransferase, EC 2.7.4.4, 2.7.4.9
   ATP + H+ + dUMP ⇌ ADP + dUDP  (cytosol_0)
   Genes: fig|287.6641.peg.1438 or fig|287.6641.peg.6379

8. 5,10-Methylenetetrahydrofolate:dUMP C-methyltransferase, EC 2.1.1.45
   5-10-Methylenetetrahydrofolate + dUMP → dTMP + Dihydrofolate  (cytosol_0)
   Genes: fig|287.6641.peg.403

9. ATP:dTMP phosphotransferase, EC 2.7.4.12, 2.7.4.13, 2.7.4.9
   ATP + H+ + dTMP ⇌ ADP + dTDP  (cytosol_0)
   Genes: fig|287.6641.peg.2200

10. ATP dTDP phosphotransferase, EC 2.7.4.6
   ATP + dTDP ⇌ ADP + TTP  (cytosol_0)
   Genes: fig|287.6641.peg.1244

11. ATP dCMP phosphotransferase, EC 2.7.4.14, 2.7.4.25
   ATP + H+ + dCMP ⇌ ADP + dCDP  (cytosol_0)
   Genes: fig|287.6641.peg.1954

12. NADPH oxidized thioredoxin oxidoreductase, EC 1.6.4.5, 1.8.1.9
   NADPH + H+ + trdox ⇌ NADP + trdrd  (cytosol_0)
   Genes: fig|287.6641.peg.4928 or fig|287.6641.peg.2739 or fig|287.6641.peg.852

13. 2 Deoxyuridine 5 triphosphate oxydized thioredoxin 2 oxidoreductase, EC 1.17.4.2
   CTP + trdrd → H2O + dCTP + trdox  (cytosol_0)
   Genes: fig|287.6641.peg.3706

14. 2 Deoxyuridine 5 triphosphate oxydized thioredoxin 2 oxidoreductase, EC 1.17.4.2
   UTP + trdrd → H2O + dUTP + trdox  (cytosol_0)
   Genes: fig|287.6641.peg.3706

15. 2 Deoxyuridine 5 diphosphate oxidized thioredoxin 2 oxidoreductase, EC 1.17.4.1
   UDP + trdrd → H2O + dUDP + trdox  (cytosol_0)
   Genes: fig|287.6641.peg.4604 or fig|287.6641.peg.4603

16. ATP CDP phosphotransferase, EC 2.7.4.6
   ATP + CDP ⇌ ADP + CTP  (cytosol_0)
   Genes: fig|287.6641.peg.1244

17. UTP:ammonia ligase(ADP-forming), EC 6.3.4.2
   ATP + NH3 + UTP ⇌ ADP + Phosphate + CTP + 2 H+  (cytosol_0)
   Genes: fig|287.6641.peg.1455 or fig|287.6641.peg.1575

18. CTP aminohydrolase, EC 3.5.4.13
   H2O + CTP + H+ → NH3 + UTP  (cytosol_0)
   Genes: fig|287.6641.peg.1617

19. UTP L glutamine amido ligase ADP forming, EC 6.3.4.2
   H2O + ATP + L-Glutamine + UTP → ADP + Phosphate + L-Glutamate + CTP + 2 H+  (cytosol_0)
   Genes: fig|287.6641.peg.1455 or fig|287.6641.peg.1575

20. ATP UDP phosphotransferase, EC 2.7.4.6
   ATP + UDP ⇌ ADP + UTP  (cytosol_0)
   Genes: fig|287.6641.peg.1244

21. Cytosine aminohydrolase, EC 3.5.4.1
   H2O + H+ + Cytosine → NH3 + Uracil  (cytosol_0)
   Genes: fig|287.6641.peg.501

22. UMP diphosphate phospho alpha D ribosyltransferase, EC 2.4.2.9
   Uracil + PRPP → PPi + H+ + UMP  (cytosol_0)
   Genes: fig|287.6641.peg.466 and fig|287.6641.peg.5545

23. ATP UMP phosphotransferase, EC 2.7.4.14, 2.7.4.22, 2.7.4.4
   ATP + H+ + UMP ⇌ ADP + UDP  (cytosol_0)
   Genes: fig|287.6641.peg.1438 or fig|287.6641.peg.1406 or fig|287.6641.peg.6379

24. (S)-Dihydroorotate amidohydrolase, EC 3.5.2.3
   H2O + S-Dihydroorotate ⇌ H+ + N-Carbamoyl-L-aspartate  (cytosol_0)
   Genes: (fig|287.6641.peg.1573 or fig|287.6641.peg.6593 or fig|287.6641.peg.464) or fig|287.6641.peg.6024

25. ITP:cytidine 5'-phosphotransferase, EC 2.7.1.48
   ITP + Cytidine ⇌ CMP + H+ + IDP  (cytosol_0)
   Genes: fig|287.6641.peg.1954

26. thymidine phosphate deoxy alpha D ribosyltransferase, EC 2.4.2.2, 2.4.2.4
   Phosphate + Thymidine ⇌ Thymine + deoxyribose-1-phosphate  (cytosol_0)
   Genes: fig|287.6641.peg.5408 or fig|287.6641.peg.2385

27. 5-Methylcytosine aminohydrolase, EC 3.5.4.1
   H2O + H+ + 5-Methylcytosine → NH3 + Thymine  (cytosol_0)
   Genes: fig|287.6641.peg.501

28. P1 P4 bis5 uridyl tetraphosphate uridylohydrolase, EC 3.6.1.17
   H2O + UppppU → UTP + H+ + UMP  (cytosol_0)
   Genes: fig|287.6641.peg.4450 or fig|287.6641.peg.1813 or fig|287.6641.peg.727

29. hydrogen carbonate L glutamine amido ligase ADP forming carbamate phosphorylating, EC 6.3.5.5
   H2O + 2 ATP + L-Glutamine + H2CO3 → 2 ADP + Phosphate + L-Glutamate + 2 H+ + Carbamoylphosphate  (cytosol_0)
   Genes: fig|287.6641.peg.5673 and fig|287.6641.peg.5671

30. Carbamoyl-phosphate:L-aspartate carbamoyltransferase, EC 2.1.3.2
   L-Aspartate + Carbamoylphosphate → Phosphate + H+ + N-Carbamoyl-L-aspartate  (cytosol_0)
   Genes: fig|287.6641.peg.465

31. Deoxycytidine aminohydrolase, EC 3.5.4.14, 3.5.4.5
   H2O + H+ + Deoxycytidine → NH3 + Deoxyuridine  (cytosol_0)
   Genes: fig|287.6641.peg.3938

32. 5,6-Dihydrouracil amidohydrolase, EC 3.5.2.2
   H2O + Hydrouracil → H+ + 3-Ureidopropanoate  (cytosol_0)
   Genes: fig|287.6641.peg.506

33. N-Carbamoyl-beta-alanine amidohydrolase, EC 3.5.1.6
   H2O + 2 H+ + 3-Ureidopropanoate → CO2 + NH3 + beta-Alanine  (cytosol_0)
   Genes: fig|287.6641.peg.510

34. Cytidine aminohydrolase, EC 3.5.4.5
   H2O + H+ + Cytidine → NH3 + Uridine  (cytosol_0)
   Genes: fig|287.6641.peg.3938

35. 5,6-Dihydrothymine amidohydrolase, EC 3.5.2.2
   H2O + Dihydrothymine → H+ + 3-Ureidoisobutyrate  (cytosol_0)
   Genes: fig|287.6641.peg.506

36. 3-Ureidoisobutyrate amidohydrolase, EC 3.5.1.6
   H2O + 2 H+ + 3-Ureidoisobutyrate → CO2 + NH3 + 3-Aminoisobutanoate  (cytosol_0)
   Genes: fig|287.6641.peg.510

37. S dihydroorotate NAD oxidoreductase, EC 1.3.1.14, 1.3.3.2
   S-Dihydroorotate + NAD → H+ + Orotate + NADH  (cytosol_0)
   Genes: unknown gene

38. Orotidine 5 phosphate diphosphate phospho alpha D ribosyl transferase, EC 2.4.2.10
   PRPP + Orotate → PPi + H+ + Orotidylic acid  (cytosol_0)
   Genes: fig|287.6641.peg.6374 or fig|287.6641.peg.2002

39. orotidine 5 phosphate carboxy lyase UMP forming, EC 4.1.1.23
   H+ + Orotidylic acid → CO2 + UMP  (cytosol_0)
   Genes: fig|287.6641.peg.2290

Genes: fig|287.6641.peg.1954, fig|287.6641.peg.1244, fig|287.6641.peg.510, fig|287.6641.peg.3706, fig|287.6641.peg.2290, fig|287.6641.peg.501, fig|287.6641.peg.6374, fig|287.6641.peg.2002, fig|287.6641.peg.1573, fig|287.6641.peg.6593, fig|287.6641.peg.464, fig|287.6641.peg.6024, fig|287.6641.peg.5408, fig|287.6641.peg.2385, fig|287.6641.peg.466, fig|287.6641.peg.5545, fig|287.6641.peg.1455, fig|287.6641.peg.1575, fig|287.6641.peg.465, fig|287.6641.peg.4450, fig|287.6641.peg.1813, fig|287.6641.peg.727, fig|287.6641.peg.1617, fig|287.6641.peg.5673, fig|287.6641.peg.5671, fig|287.6641.peg.1438, fig|287.6641.peg.6379, fig|287.6641.peg.3938, fig|287.6641.peg.506, fig|287.6641.peg.4604, fig|287.6641.peg.4603, fig|287.6641.peg.1406, fig|287.6641.peg.6364, fig|287.6641.peg.3667, fig|287.6641.peg.2200, fig|287.6641.peg.4928, fig|287.6641.peg.2739, fig|287.6641.peg.852, fig|287.6641.peg.403

Subsystem: Pyrimidine metabolism